Path2Models BMID000000140560: Folate biosynthesis
Organism: Geobacillus thermoleovorans CCB_US3_UF5
29 reactions and 31 genes.
The model assigns no subsystems; reactions are grouped by the KEGG pathway of their KEGG reaction, so a group may be only a fragment of its pathway. Arrows are two-way because the pipeline did not curate directions.

1. dihydrofolate:NAD+ oxidoreductase (MNXR14999_i), EC 1.5.1.3
   H(+) + NADH(2-) + folate <-> dihydrofolate(2-) + NAD(+)  (intracellular)
   Genes: GTCCBUS3UF5_20700

2. 5,6,7,8-tetrahydrofolate:NAD+ oxidoreductase (MNXR14705_i), EC 1.5.1.3
   H(+) + NADH(2-) + dihydrofolate(2-) <-> (6S)-5,6,7,8-tetrahydrofolate + NAD(+)  (intracellular)
   Genes: GTCCBUS3UF5_20700

3. 5,6,7,8-tetrahydrofolate:NAD+ oxidoreductase (MNXR14706_i), EC 1.5.1.3
   2 H(+) + 2 NADH(2-) + folate <-> (6S)-5,6,7,8-tetrahydrofolate + 2 NAD(+)  (intracellular)
   Genes: GTCCBUS3UF5_20700

4. 5,6,7,8-tetrahydrofolate:NADP+ oxidoreductase (MNXR1561_i), EC 1.5.1.3
   H(+) + dihydrofolate(2-) + NADPH <-> NADP(+) + (6S)-5,6,7,8-tetrahydrofolate  (intracellular)
   Genes: GTCCBUS3UF5_20700 or MetaCyc_GJY8_2131_MONOMER

5. dihydrofolate:NADP+ oxidoreductase (MNXR2269_i), EC 1.5.1.3
   H(+) + NADPH + folate <-> dihydrofolate(2-) + NADP(+)  (intracellular)
   Genes: GTCCBUS3UF5_20700

6. 7,8-dihydropteroate:L-glutamate ligase (ADP-forming) (MNXR32670_i), EC 6.3.2.12, 6.3.2.17
   H(+) + dihydrofolate(2-) + ADP + phosphate <-> ATP + L-glutamate + 7,8-dihydropteroate  (intracellular)
   Genes: GTCCBUS3UF5_29630 or MetaCyc_GJY8_3027_MONOMER

7. 2-amino-4-hydroxy-6-hydroxymethyl-7,8-dihydropteridine-diphosphate:4-aminobenzoate 2-amino-4-hydroxydihydropteridine-6-methenyltransferase (MNXR55231_i), EC 2.5.1.15
   2-Amino-4-hydroxy-6-hydroxymethyl-7,8-dihydropteridine diphosphate + 4-aminobenzoate <-> diphosphate(3-) + 7,8-dihydropteroate  (intracellular)
   Genes: GTCCBUS3UF5_800 or MetaCyc_GJY8_90_MONOMER

8. 2-amino-4-hydroxy-6-hydroxymethyl-7,8-dihydropteridine:4-aminobenzoate 2-amino-4-hydroxydihydropteridine-6-methenyltransferase (MNXR1587_i), EC 2.5.1.15
   H2O + 7,8-dihydropteroate <-> 4-aminobenzoate + 2-amino-6-(hydroxymethyl)-7,8-dihydropteridin-4-ol  (intracellular)
   Genes: GTCCBUS3UF5_800

9. ATP:2-amino-4-hydroxy-6-hydroxymethyl-7,8-dihydropteridine 6'-pyrophosphotransferase (MNXR55638_i), EC 2.7.6.3
   H(+) + 2-Amino-4-hydroxy-6-hydroxymethyl-7,8-dihydropteridine diphosphate + AMP <-> ATP + 2-amino-6-(hydroxymethyl)-7,8-dihydropteridin-4-ol  (intracellular)
   Genes: GTCCBUS3UF5_820 or MetaCyc_GJY8_92_MONOMER

10. 2-amino-4-hydroxy-6-(D-erythro-1,2,3-trihydroxypropyl)-7,8-dihydropteridine glycolaldehyde-lyase (MNXR1567_i), EC 4.1.2.25
   7,8-dihydroneopterin <-> glycolaldehyde + 2-amino-6-(hydroxymethyl)-7,8-dihydropteridin-4-ol  (intracellular)
   Genes: GTCCBUS3UF5_810 or MetaCyc_GJY8_91_MONOMER

11. 4-amino-4-deoxychorismate pyruvate-lyase (MNXR467_i), EC 4.1.3.38
   H(+) + pyruvate + 4-aminobenzoate <-> 4-amino-4-deoxychorismate(1-)  (intracellular)
   Genes: GTCCBUS3UF5_790 or MetaCyc_GJY8_89_MONOMER or MetaCyc_GJY8_2832_MONOMER or MetaCyc_GJY8_2939_MONOMER

12. chorismate:L-glutamine aminotransferase (MNXR30623_i), EC 2.6.1.85
   chorismate(2-) + L-glutamine zwitterion <-> 4-amino-4-deoxychorismate(1-) + L-glutamate  (intracellular)
   Genes: GTCCBUS3UF5_770 or MetaCyc_GJY8_19_MONOMER or MetaCyc_GJY8_87_MONOMER

13. Tetrahydrofolyl-[Glu](n):L-glutamate gamma-ligase (ADP-forming) (MNXR36005_i), EC 6.3.2.17
   Tetrahydrofolyl-[Glu](n) + ATP + L-glutamate <-> Tetrahydrofolyl-[Glu](n) + ADP + phosphate  (intracellular)
   Genes: GTCCBUS3UF5_29630

14. Tetrahydrofolate:L-glutamate gamma-ligase (ADP-forming) (MNXR55940_i), EC 6.3.2.17
   ATP + (6S)-5,6,7,8-tetrahydrofolate + L-glutamate <-> a tetrahydrofolate-glutamate + ADP + phosphate  (intracellular)
   Genes: GTCCBUS3UF5_29630

15. GTP 8,9-lyase (cyclic pyranopterin monophosphate-forming) (MNXR61132_i), EC 4.1.99.18
   H2O + GTP <-> diphosphate(3-) + cyclic pyranopterin monophosphate hydrate  (intracellular)
   Genes: GTCCBUS3UF5_2620 or GTCCBUS3UF5_8710

16. R09395 (MNXR61133_i)
   cyclic pyranopterin monophosphate hydrate + 2 a sulfur acceptor <-> Molybdopterin  (intracellular)
   Genes: GTCCBUS3UF5_8770 or GTCCBUS3UF5_8780

17. R04638 (MNXR1717_i), EC 3.6.1.-, 3.6.1.n4
   H2O + 7,8-dihydroneopterin 3'-triphosphate(4-) <-> H(+) + diphosphate(3-) + 7,8-dihydroneopterin 3'-phosphate(2-)  (intracellular)

18. R04621 (MNXR1716_i), EC 3.6.1.-
   phosphate + 7,8-dihydroneopterin <-> 7,8-dihydroneopterin 3'-phosphate(2-) + H2O  (intracellular)

19. 5,6,7,8-tetrahydrofolate:NADP+ oxidoreductase (MNXR14707_i), EC 1.5.1.3
   2 H(+) + 2 NADPH + folate <-> 2 NADP(+) + (6S)-5,6,7,8-tetrahydrofolate  (intracellular)
   Genes: GTCCBUS3UF5_20700

20. 7-aminomethyl-7-carbaguanine:NADP+ oxidoreductase (MNXR8748_i), EC 1.7.1.13
   3 H(+) + 7-cyano-7-deazaguanine + 2 NADPH <-> 7-ammoniomethyl-7-deazaguanine + 2 NADP(+)  (intracellular)
   Genes: GTCCBUS3UF5_11620 or MetaCyc_GJY8_1219_MONOMER

21. GTP 8,9-hydrolase (MNXR59148_i), EC 3.5.4.16
   H(+) + H2O + GTP <-> Formamidopyrimidine nucleoside triphosphate  (intracellular)
   Genes: GTCCBUS3UF5_25020

22. formamidopyrimidine nucleoside triphosphate amidohydrolase (MNXR59764_i), EC 3.5.4.16
   H2O + Formamidopyrimidine nucleoside triphosphate <-> 2 H(+) + formate + triaminopyrimidine triphosphate  (intracellular)
   Genes: GTCCBUS3UF5_25020

23. 2,5-Diaminopyrimidine nucleoside triphosphate mutase (MNXR59765_i), EC 3.5.4.16
   H(+) + triaminopyrimidine triphosphate <-> 2,5-Diamino-6-(5'-triphosphoryl-3',4'-trihydroxy-2'-oxopentyl)- amino-4-oxopyrimidine  (intracellular)
   Genes: GTCCBUS3UF5_25020

24. 2-Amino-4-hydroxy-6-(erythro-1,2,3-trihydroxypropyl) dihydropteridine triphosphate hydrolase (MNXR59688_i), EC 3.5.4.16
   H(+) + H2O + 7,8-dihydroneopterin 3'-triphosphate(4-) <-> 2,5-Diamino-6-(5'-triphosphoryl-3',4'-trihydroxy-2'-oxopentyl)- amino-4-oxopyrimidine  (intracellular)
   Genes: GTCCBUS3UF5_25020

25. 7-carboxy-7-carbaguanine:ammonia ligase (ADP-forming) (MNXR19155_i), EC 6.3.4.20
   H(+) + H2O + 7-cyano-7-deazaguanine + ADP + phosphate <-> NH4(+) + ATP + 7-carboxy-7-deazaguanine  (intracellular)
   Genes: GTCCBUS3UF5_11590 or MetaCyc_GJY8_1216_MONOMER

26. 6-carboxy-5,6,7,8-tetrahydropterin ammonia-lyase (MNXR61298_i), EC 4.3.99.3
   H(+) + 6-carboxy-5,6,7,8-tetrahydropterin <-> NH4(+) + 7-carboxy-7-deazaguanine  (intracellular)
   Genes: GTCCBUS3UF5_11610 or MetaCyc_GJY8_1218_MONOMER

27. 2-Amino-4-hydroxy-6-(erythro-1,2,3-trihydroxypropyl) dihydropteridine triphosphate phosphohydrolase (alkaline optimum) (MNXR603_i), EC 3.1.3.1
   3 H2O + 7,8-dihydroneopterin 3'-triphosphate(4-) <-> 2 H(+) + 3 phosphate + 7,8-dihydroneopterin  (intracellular)
   Genes: GTCCBUS3UF5_30390

28. 2-amino-4-hydroxy-6-(erythro-1,2,3-trihydroxypropyl) dihydropteridine triphosphate lyase (MNXR4511_i), EC 4.2.3.12
   H(+) + triphosphate(4-) + 6-pyruvoyl-5,6,7,8-tetrahydropterin <-> H(+) + 7,8-dihydroneopterin 3'-triphosphate(4-)  (intracellular)
   Genes: GTCCBUS3UF5_11600

29. 7,8-dihydroneopterin 3'-triphosphate acetaldehyde-lyase (6-carboxy-5,6,7,8-tetrahydropterin and triphosphate-forming) (MNXR19140_i), EC 4.1.2.50
   H(+) + H2O + 7,8-dihydroneopterin 3'-triphosphate(4-) <-> 2 H(+) + 6-carboxy-5,6,7,8-tetrahydropterin + triphosphate(4-) + acetaldehyde  (intracellular)
   Genes: GTCCBUS3UF5_11600 or MetaCyc_GJY8_1217_MONOMER